Sulfur metabolism in Salmonella enterica subsp. enterica serovar Typhimurium str. LT2
Subsystem of KBase model GCF_000006945.2, a genome-scale metabolic model of Salmonella enterica subsp. enterica serovar Typhimurium str. LT2. It holds 4 reactions and 4 genes.
The model file names no subsystems; reactions are grouped by the subsystem or pathway that their identifiers have in BiGG, VMH, KEGG or MetaCyc, so a group may be only a fragment of its pathway.

reaction | equation | compartment | EC | gene rule | PMID
rxn05256_c0: AMP,sulfite:thioredoxin-disulfide oxidoreductase(adenosine-5'-phosphosulfate-forming) | APS + trdrd => AMP + H+ + Sulfite + trdox | cytosol | 1.8.4.10 | cysH [STM2946] | -
rxn01416_c0: thiosulfate:cyanide sulfurtranserase | HCN + H2S2O3 <=> H+ + Sulfite + Thiocyanate | cytosol | 2.8.1.1 | glpE [STM3525] | -
rxn00623_c0: hydrogen-sulfide:NADP+ oxidoreductase | 3 H2O + 3 NADP + H2S <=> 3 NADPH + 3 H+ + Sulfite | cytosol | 1.8.1.2, 1.8.2.2 | cysI [STM2947] and cysJ [STM2948] | -
rxn05239_c0: adenosine 3',5'-bisphosphate,sulfite:oxidized-thioredoxin oxidoreductase (3'-phosphoadenosine-5'-phosphosulfate -forming) | 3-phosphoadenylylsulfate + trdrd => Adenosine 3-5-bisphosphate + H+ + Sulfite + trdox | cytosol | 1.8.4.8 | cysH [STM2946] | -

Genes: cysH, glpE, cysI, cysJ